output_orthofinder_from_HS (PaulineGHG/aucomana): UDP-N-acetylmuramoyl-pentapeptide biosynthesis I (meso-diaminopimelate containing)
Organism: an organism or community that the file does not name
8 reactions and 9 genes.

reaction | equation | compartment | EC | gene rule | PMID
D-alanine--D-alanine ligase B | 2 D-alanine + ATP → H+ + D-alanyl-D-alanine + phosphate + ADP | cytosol | - | (c0487) or (c0110) | -
UDP-N-acetylmuramoyl-L-alanyl-D-glutamyl-meso-2,6-diaminopimelate ligase | UDP-N-acetyl-α-D-muramoyl-L-alanyl-γ-D-glutamyl-meso-2,6-diaminopimelate + ATP + D-alanyl-D-alanine → H+ + UDP-N-acetyl-α-D-muramoyl-L-alanyl-γ-D-glutamyl-meso-2,6-diaminopimeloyl-D-alanyl-D-alanine + phosphate + ADP | cytosol | - | c0104 | -
glutamate racemase | L-glutamate ⇌ D-glutamate | cytosol | - | c4930 | -
UDP-N-acetylmuramoylalanine--D-glutamate ligase | UDP-N-acetyl-α-D-muramoyl-L-alanine + ATP + D-glutamate → UDP-N-acetyl-α-D-muramoyl-L-alanyl-D-glutamate + phosphate + ADP + H+ | cytosol | - | c0106 | -
UDP-N-acetylmuramoylalanyl-D-glutamate--2, 6-diaminopimelate ligase | UDP-N-acetyl-α-D-muramoyl-L-alanyl-D-glutamate + ATP + meso-diaminopimelate → UDP-N-acetyl-α-D-muramoyl-L-alanyl-γ-D-glutamyl-meso-2,6-diaminopimelate + phosphate + ADP + H+ | cytosol | - | c0103 | -
UDP-N-acetylglucosamine 1-carboxyvinyltransferase | UDP-N-acetyl-α-D-glucosamine + phosphoenolpyruvate → UDP-N-acetyl-α-D-glucosamine-enolpyruvate + phosphate | cytosol | - | c3947 | -
UDP-N-acetylenolpyruvoylglucosamine reductase | H+ + NADPH + UDP-N-acetyl-α-D-glucosamine-enolpyruvate → NADP+ + UDP-N-acetyl-α-D-muramate | cytosol | - | c4931 | -
UDP-N-acetylmuramate--alanine ligase | L-alanine + ATP + UDP-N-acetyl-α-D-muramate → H+ + UDP-N-acetyl-α-D-muramoyl-L-alanine + phosphate + ADP | cytosol | - | c0109 | -

Genes: c0487, c0110, c4930, c0109, c0106, c0104, c0103, c3947, c4931